One subsystem of AGORA2 Staphylococcus aureus M0060, a genome-scale metabolic model of Staphylococcus aureus M0060, version 2.01: 7 reactions and 9 genes.

1. Formate Dehydrogenase, EC 1.2.1.2
   Formate + Nicotinamide adenine dinucleotide -> Carbon dioxide + Nicotinamide adenine dinucleotide - reduced  (cytosol)
   Genes: UEY_RS04985 or UEY_RS07765 or UEY_RS04845

2. Glycoaldehyde:CO2 ligase, EC 4.1.1.40
   Carbon dioxide + glycolaldehyde -> proton + 3-hydroxypyruvate  (cytosol)

3. glu-L[c]:ferredoxin oxidoreductase (transaminating), EC 1.4.7.1
   Oxidized ferredoxin + 2 L-glutamate <-> 2-Oxoglutarate + Reduced ferredoxin + L-glutamine  (cytosol)
   Genes: UEY_RS05725

4. Glyoxylate Oxidase
   glyoxylate + Water + Nicotinamide adenine dinucleotide -> 2 proton + Nicotinamide adenine dinucleotide - reduced + oxalate(2-)  (cytosol)
   Genes: UEY_RS12985 or UEY_RS17580

5. Glycolate dehydrogenase (NAD), EC 1.1.1.26
   glyoxylate + proton + Nicotinamide adenine dinucleotide - reduced -> glycolate + Nicotinamide adenine dinucleotide  (cytosol)
   Genes: (UEY_RS04960 or UEY_RS11345) and (UEY_RS11345 or UEY_RS04960)

6. Glycolate Dehydrogenase (NADP), EC 1.1.1.79
   glyoxylate + proton + Nicotinamide adenine dinucleotide phosphate - reduced -> glycolate + Nicotinamide adenine dinucleotide phosphate  (cytosol)
   Genes: (UEY_RS11345 or UEY_RS04960) and (UEY_RS11345 or UEY_RS04960)

7. Phosphoglycolate Phosphatase, EC 3.1.3.18
   2-phosphonatoglycolate(3-) + Water -> glycolate + hydrogenphosphate  (cytosol)
   Genes: UEY_RS05040

Subsystem: Glyoxylate and dicarboxylate metabolism